One subsystem of PS_utrecht_gapfilled_RCH2-fructose (NJPBioInfoProjects/bf768_final_project_psimiae_database), a genome-scale metabolic model of an organism or community that the file does not name: 31 reactions and 47 genes.
The model file names no subsystems; reactions are grouped by the subsystem or pathway that their identifiers have in BiGG, VMH, KEGG or MetaCyc, so a group may be only a fragment of its pathway.

- H2O [cytosol] + ATP [cytosol] + Phosphate [extracellular space] → ADP [cytosol] + 2 Phosphate [cytosol] + H+ [cytosol]. phosphate-transporting ATPase (EC 3.6.3.27, 7.3.2.1), encoded by PS417_27480 and PS417_19150 and PS417_08080 and PS417_04105 and PS417_19075 and PS417_26325 and PS417_14135 and PS417_16750 and PS417_13100 and PS417_27900 and PS417_17775 and PS417_07545 and PS417_08380 and PS417_02675 and PS417_24265 and PS417_14415 and PS417_16240 and PS417_16235 and PS417_17985 and PS417_17490 and PS417_06595 and PS417_04375 and PS417_20635 and PS417_12700.
- H+ [extracellular space] + Nitrate [extracellular space] → H+ [cytosol] + Nitrate [cytosol]. nitrate transport in via proton symport, encoded by PS417_15725.
- D-Glucose [extracellular space] + Phosphoenolpyruvate [cytosol] → D-glucose-6-phosphate [cytosol] + Pyruvate [cytosol]. D-glucose transport via PEP:Pyr PTS, no gene assigned.
- H+ [extracellular space] + 4-Hydroxybenzoate [extracellular space] ⇌ H+ [cytosol] + 4-Hydroxybenzoate [cytosol]. 4-Hydroxybenzoate transport via proton symport, encoded by PS417_06695.
- H2O [cytosol] + ATP [cytosol] + L-methionine R-oxide [extracellular space] → ADP [cytosol] + Phosphate [cytosol] + H+ [cytosol] + L-methionine R-oxide [cytosol]. L-methionine R-oxide transport via ABC system, encoded by PS417_01005 and PS417_00350 and PS417_01070.
- H2O [cytosol] + ATP [cytosol] + L-Leucine [extracellular space] → ADP [cytosol] + Phosphate [cytosol] + H+ [cytosol] + L-Leucine [cytosol]. nonpolar-amino-acid-transporting ATPase (EC 3.6.3.22), encoded by PS417_16775.
- H+ [extracellular space] + Palmitate [extracellular space] ⇌ H+ [cytosol] + Palmitate [cytosol]. Hexadecanoate transport via proton symport, encoded by PS417_19995.
- H2O [cytosol] + ATP [cytosol] + Spermidine [extracellular space] → ADP [cytosol] + Phosphate [cytosol] + H+ [cytosol] + Spermidine [cytosol]. spermidine transport via ABC system (EC 3.6.3.31), encoded by PS417_09340 and PS417_25760.
- H2O [cytosol] + ATP [cytosol] + D-Methionine [extracellular space] → ADP [cytosol] + Phosphate [cytosol] + H+ [cytosol] + D-Methionine [cytosol]. D-methionine transport via ABC system (EC 7.4.2.j), encoded by PS417_01005 and PS417_00350 and PS417_01070.
- H2O [cytosol] + ATP [cytosol] + Putrescine [extracellular space] → ADP [cytosol] + Phosphate [cytosol] + H+ [cytosol] + Putrescine [cytosol]. putrescine transport via ABC system (EC 3.6.3.31), encoded by PS417_09340 and PS417_25760.
- Arsenate [cytosol] → Arsenate [extracellular space]. Arsenate transporter, encoded by PS417_14170.
- H2O [cytosol] + ATP [cytosol] + fe3 [extracellular space] → ADP [cytosol] + Phosphate [cytosol] + H+ [cytosol] + fe3 [cytosol]. ATP phosphohydrolase (ferric-ion-transporting) (EC 3.6.3.30), no gene assigned.
- H+ [extracellular space] + Myristic acid [extracellular space] ⇌ H+ [cytosol] + Myristic acid [cytosol]. Tetradecanoate transport via proton symport, encoded by PS417_19995.
- H2O [cytosol] + ATP [cytosol] + Phosphonate [extracellular space] → ADP [cytosol] + Phosphate [cytosol] + H+ [cytosol] + Phosphonate [cytosol]. phosphonate-transporting ATPase (EC 3.6.3.28, 7.3.2.2), encoded by PS417_26935.
- H2O [cytosol] + ATP [cytosol] + L-Methionine S-oxide [extracellular space] → ADP [cytosol] + Phosphate [cytosol] + H+ [cytosol] + L-Methionine S-oxide [cytosol]. L-methionine S-oxide transport via ABC system, encoded by PS417_01005 and PS417_00350 and PS417_01070.
- Mg [cytosol] ⇌ Mg [extracellular space]. magnesium transport in/out via permease (no H+) (EC 1.A.35.-.-), encoded by PS417_21630 and PS417_24640 and PS417_21205 and PS417_12650.
- H2O [cytosol] + ATP [cytosol] + L-Isoleucine [extracellular space] → ADP [cytosol] + Phosphate [cytosol] + H+ [cytosol] + L-Isoleucine [cytosol]. nonpolar-amino-acid-transporting ATPase (EC 3.6.3.22), encoded by PS417_16775.
- L-Isoleucine [extracellular space] + H+ [extracellular space] ⇌ L-Isoleucine [cytosol] + H+ [cytosol]. Branched chain amino acid:H+ symporter (Isoleucine), no gene assigned.
- H2O [cytosol] + ATP [cytosol] + Mn2+ [extracellular space] → ADP [cytosol] + Phosphate [cytosol] + Mn2+ [cytosol] + H+ [cytosol]. ABC-type manganese permease complex (EC 3.6.3.35), encoded by PS417_09380 and PS417_28310.
- H+ [extracellular space] + Uracil [extracellular space] ⇌ H+ [cytosol] + Uracil [cytosol]. Uracil permease (EC 2.A.40.-.-), encoded by PS417_08045.
- H2O [cytosol] + ATP [cytosol] + L-Glutamine [extracellular space] → ADP [cytosol] + Phosphate [cytosol] + L-Glutamine [cytosol] + H+ [cytosol]. ATP phosphohydrolase (polar-amino-acid-importing) (EC 3.6.3.21, 7.4.2.1), encoded by (PS417_15490 and PS417_26115 and PS417_01025 and PS417_04915) or PS417_01030.
- H+ [extracellular space] + ocdca [extracellular space] ⇌ H+ [cytosol] + ocdca [cytosol]. Octadecanoate transport via proton symport, encoded by PS417_19995.
- Folate [extracellular space] + H+ [extracellular space] ⇌ Folate [cytosol] + H+ [cytosol]. folate transport via proton simport, no gene assigned.
- Pyridoxal [extracellular space] ⇌ Pyridoxal [cytosol]. Pyridoxal transport, no gene assigned.
- ATP [cytosol] + H2O [cytosol] + Heme [extracellular space] ⇌ Heme [cytosol] + H+ [cytosol] + ADP [cytosol] + Phosphate [cytosol]. Heme transport via ABC system, no gene assigned.
- Riboflavin [extracellular space] + H+ [extracellular space] ⇌ H+ [cytosol] + Riboflavin [cytosol]. riboflavin transport in via proton symport, no gene assigned.
- Sulfate [extracellular space] + H+ [extracellular space] → Sulfate [cytosol] + H+ [cytosol]. sulfate transport in via proton symport (EC 2.A.53.-.-), no gene assigned.
- H2O [cytosol] + Zn2+ [extracellular space] + ATP [cytosol] → Zn2+ [cytosol] + Phosphate [cytosol] + ADP [cytosol] + H+ [cytosol]. zinc transport via ABC system (EC 3.A.1.15.-, 7.2.2.s), no gene assigned.
- ATP [cytosol] + Cu2+ [extracellular space] + H2O [cytosol] → H+ [cytosol] + Cu2+ [cytosol] + Phosphate [cytosol] + ADP [cytosol]. Copper transport via ABC system, no gene assigned.
- Ubiquinol-8 [cytosol] + cytochrome-bd-ox [cytosol] → Ubiquinone-8 [cytosol] + cytochrome-bd-red [cytosol] + 2 H+ [extracellular space]. cytochrome-bd reductase (ubiquinol: 2 protons), no gene assigned.
- cytochrome-bd-red [cytosol] + 0.5 O2 [cytosol] + 4 H+ [cytosol] → H2O [cytosol] + 2 H+ [extracellular space] + cytochrome-bd-ox [cytosol]. cytochrome-bd oxidase (2 protons translocated), no gene assigned.

Genes: PS417_27480, PS417_19150, PS417_08080, PS417_04105, PS417_19075, PS417_26325, PS417_14135, PS417_16750, PS417_13100, PS417_27900, PS417_17775, PS417_07545, PS417_08380, PS417_02675, PS417_24265, PS417_14415, PS417_16240, PS417_16235, PS417_17985, PS417_17490, PS417_06595, PS417_04375, PS417_20635, PS417_12700, PS417_15725, PS417_06695, PS417_01005, PS417_00350, PS417_01070, PS417_16775, PS417_19995, PS417_09340, PS417_25760, PS417_14170, PS417_26935, PS417_21630, PS417_24640, PS417_21205, PS417_12650, PS417_09380, PS417_28310, PS417_08045, PS417_15490, PS417_26115, PS417_01025, PS417_04915, PS417_01030

Subsystem: Transport